A KEGG organism pathway
Organism: Amycolatopsis sp. CA-230715 (Prokaryotes > Bacteria > Actinomycetota > Amycolatopsis)
Genes are placed on KEGG's reference pathway by orthology. The organism may not use every step.
Only part of this genome's gene assignments is listed here.

Reactions
- 1,3,4,6-Tetrachloro-1,4-cyclohexadiene => 2,4,5-Trichloro-2,5-cyclohexadiene-1-ol. 1,3,4,6-Tetrachloro-1,4-cyclohexadiene + H2O <=> 2,4,5-Trichloro-2,5-cyclohexadiene-1-ol + Hydrochloric acid (R05369, EC 3.8.1.5). Catalysed by haloalkane dehalogenase: dhmA_1 (HUW46_03662), dhmA2_2 (HUW46_06847).
- 2,4,5-Trichloro-2,5-cyclohexadiene-1-ol => 2,5-Dichloro-2,5-cyclohexadiene-1,4-diol. 2,4,5-Trichloro-2,5-cyclohexadiene-1-ol + H2O <=> 2,5-Dichloro-2,5-cyclohexadiene-1,4-diol + Hydrochloric acid (R05370, EC 3.8.1.5). Catalysed by haloalkane dehalogenase: dhmA_1, dhmA2_2.
- Chloroacetic acid => Glycolate. Chloroacetic acid + H2O <=> Glycolate + Hydrochloric acid (R05287, EC 3.8.1.2, 3.8.1.3). Catalysed by 2-haloacid dehalogenase: hadL (HUW46_01181); haloacetate dehalogenase: dehH1 (HUW46_06721).
- beta-1,2,3,4,5,6-Hexachlorocyclohexane => beta-2,3,4,5,6-Pentachlorocyclohexanol. beta-1,2,3,4,5,6-Hexachlorocyclohexane + H2O <=> beta-2,3,4,5,6-Pentachlorocyclohexanol + Hydrochloric acid (R07669, EC 3.8.1.5). Catalysed by haloalkane dehalogenase: dhmA_1, dhmA2_2.
- beta-2,3,4,5,6-Pentachlorocyclohexanol => beta-2,3,5,6-Tetrachloro-1,4-cyclohexanediol. beta-2,3,4,5,6-Pentachlorocyclohexanol + H2O <=> beta-2,3,5,6-Tetrachloro-1,4-cyclohexanediol + Hydrochloric acid (R07670, EC 3.8.1.5). Catalysed by haloalkane dehalogenase: dhmA_1, dhmA2_2.

This pathway is Chlorocyclohexane and chlorobenzene degradation - Amycolatopsis sp. CA-230715.
KEGG pathway amyz00361
Class: Metabolism > Xenobiotics biodegradation and metabolism
